1263762.3 (emmamglass/Bacterial_Pathogens_GENRE_Database): Cysteine and methionine metabolism
Organism: Mycoplasmoides pneumoniae 85084
4 reactions and 3 genes.
The model file names no subsystems; reactions are grouped by the subsystem or pathway that their identifiers have in BiGG, VMH, KEGG or MetaCyc, so a group may be only a fragment of its pathway.
The model names genes by KEGG entries, such as mpn:MPN674. These are probably homologs, not this organism's own genes.

1. 3-Mercaptolactate:NAD+ oxidoreductase (rxn02228_c), EC 1.1.1.27
   3-Mercaptolactate + NAD <-> Mercaptopyruvate + NADH + H+  (cytosol)
   Genes: mpn:MPN674

2. 2-keto-4-methylthiobutyrate transamination (rxn32249_c), EC 2.6.1.5, 2.6.1.57
   4-methylthio 2-oxobutyrate + L-Glutamate <-> 2-Oxoglutarate + L-Methionine  (cytosol)
   Genes: mdv:C5Q96_00430

3. Methionine Adenosyltransferase (rxn28979_c), EC 2.5.1.6
   L-Methionine + H2O + ATP -> Phosphate + PPi + S-Adenosyl-L-methionine + H+  (cytosol)
   Genes: mpn:MPN060

4. Glutathione:L-Cystine Oxidoreductase (rxn00826_c), EC 1.8.4.4
   2 GSH + L-Cystine <-> 2 L-Cysteine + Oxidized glutathione  (cytosol)